One subsystem of SRR9222461.asm1 (Gibbons-Lab/2021_microbiome_course_data), a genome-scale metabolic model of an organism or community that the file does not name: 6 reactions and 4 genes.
The model file names no subsystems; reactions are grouped by the subsystem or pathway that their identifiers have in BiGG, VMH, KEGG or MetaCyc, so a group may be only a fragment of its pathway.

1. 1,3-propanediol dehydrogenase, EC 1.1.1.202
   3-Hydroxypropanal + H+ + NADH ⇌ 1,3-Propanediol + NAD+  (cytosol)
   Genes: k141_31_9

2. Isobutyryl-CoA mutase, EC 5.4.99.13
   Butanoyl-CoA ⇌ Isobutyryl-CoA  (cytosol)

3. Inositol 2-dehydrogenase, EC 1.1.1.18
   Myo-Inositol + NAD+ → 2-Inosose + H+ + NADH  (cytosol)
   Genes: k141_15_50

4. 3-oxoacid CoA-transferase (Succinyl-CoA: acetoacetate), EC 2.8.3.5
   Acetoacetate + Succinyl-CoA ⇌ Acetoacetyl-CoA + Succinate  (cytosol)
   Genes: k141_77_109

5. Pyruvate,phosphate dikinase., EC 2.7.9.1
   ATP + Phosphate + Pyruvate → AMP + H+ + Phosphoenolpyruvate + Diphosphate  (cytosol)
   Genes: k141_106_25

6. Vinylacetyl-CoA Delta-isomerase, EC 5.3.3.3
   Vinylacetyl-CoA ⇌ Crotonoyl-CoA  (cytosol)

Subsystem: Central Metabolism